One subsystem of Duganella_sp_CF402_proteins_newids (pranjan77/syncom_tests), a genome-scale metabolic model of Duganella sp. CF402: 27 reactions and 11 genes.
The model file names no subsystems; reactions are grouped by the subsystem or pathway that their identifiers have in BiGG, VMH, KEGG or MetaCyc, so a group may be only a fragment of its pathway.

- AMP + ATP <=> 2 ADP in the cytosol. Adenylate kinase (EC 2.7.4.3), encoded by Duganella_sp_CF402_Ga0066743_3674. Rhea 12973, 12974; KEGG R00127; MetaNetX MNXR95450.
- AMP + GTP <=> ADP + GDP in the cytosol. Adentylate kinase (GTP) (EC 2.7.4.10, 2.7.4.4), encoded by Duganella_sp_CF402_Ga0066743_3674. Rhea 29863, 29864; MetaNetX MNXR95452.
- AMP + ITP <=> ADP + IDP in the cytosol. Adentylate kinase (ITP), encoded by Duganella_sp_CF402_Ga0066743_3674. Rhea 29867, 29868; MetaNetX MNXR95453.
- ATP + Cytidine => ADP + CMP + H+ in the cytosol. ATP:cytidine 5'-phosphotransferase (EC 2.7.1.213, 2.7.1.48), encoded by Duganella_sp_CF402_Ga0066743_3927. Rhea 24674, 24675; KEGG R00513; MetaNetX MNXR97041.
- ATP + CMP <=> ADP + CDP in the cytosol. Cytidylate kinase (CMP) (EC 2.7.4.14, 2.7.4.25), encoded by Duganella_sp_CF402_Ga0066743_3724. Rhea 11600, 11601; KEGG R00512; MetaNetX MNXR97047.
- ATP + CDP <=> ADP + CTP in the cytosol. Nucleoside-diphosphate kinase (ATP:CDP) (EC 2.7.4.6), encoded by Duganella_sp_CF402_Ga0066743_2217 or Duganella_sp_CF402_Ga0066743_3674. Rhea 25237, 25238; KEGG R00570; MetaNetX MNXR101936.
- ATP + DCMP <=> ADP + DCDP in the cytosol. Cytidylate kinase (dCMP) (EC 2.7.4.13, 2.7.4.14, 2.7.4.25), encoded by Duganella_sp_CF402_Ga0066743_3724. Rhea 25094, 25095; KEGG R01665; MetaNetX MNXR97053.
- ATP + DTMP <=> ADP + DTDP in the cytosol. DTMP kinase (EC 2.7.4.12, 2.7.4.13, 2.7.4.9), encoded by Duganella_sp_CF402_Ga0066743_1018. Rhea 13517, 13518; KEGG R02094; MetaNetX MNXR97804.
- ATP + DTDP <=> ADP + DTTP in the cytosol. Nucleoside-diphosphate kinase (ATP:dTDP) (EC 2.7.4.6), encoded by Duganella_sp_CF402_Ga0066743_2217 or Duganella_sp_CF402_Ga0066743_3674. Rhea 27682, 27683; KEGG R02093; MetaNetX MNXR101937.
- 5,6-dihydrouracil + NAD+ <=> H+ + NADH + Uracil in the cytosol. Dihydrouracil dehydrogenase (NAD) (EC 1.3.1.1), no gene assigned. Rhea 20189, 20190; KEGG R00977; MetaNetX MNXR97816.
- Deoxyuridine + Phosphate <=> 2-Deoxy-D-ribose 1-phosphate + Uracil in the cytosol. Deoxyuridine phosphorylase (EC 2.4.2.1, 2.4.2.2, 2.4.2.3, 2.4.2.4), encoded by Duganella_sp_CF402_Ga0066743_0485 or Duganella_sp_CF402_Ga0066743_4104. Rhea 22824, 22825; KEGG R02484; MetaNetX MNXR97818.
- Deoxyadenosine + Phosphate <=> 2-Deoxy-D-ribose 1-phosphate + Adenine in the cytosol. Purine-nucleoside phosphorylase (Deoxyadenosine) (EC 2.4.2.1), no gene assigned. Rhea 27742, 27743; KEGG R02557; MetaNetX MNXR103344.
- Deoxyguanosine + Phosphate <=> 2-Deoxy-D-ribose 1-phosphate + Guanine in the cytosol. Purine-nucleoside phosphorylase (Deoxyguanosine) (EC 2.4.2.1, 2.4.2.4), encoded by Duganella_sp_CF402_Ga0066743_4108. Rhea 27738, 27739; KEGG R01969; MetaNetX MNXR103346.
- Deoxyinosine + Phosphate <=> 2-Deoxy-D-ribose 1-phosphate + Hypoxanthine in the cytosol. Purine-nucleoside phosphorylase (Deoxyinosine) (EC 2.4.2.1, 2.4.2.4), encoded by Duganella_sp_CF402_Ga0066743_4108. Rhea 27750, 27751; KEGG R02748; MetaNetX MNXR103348.
- Guanosine + Phosphate <=> Guanine + Alpha-D-Ribose 1-phosphate in the cytosol. Purine-nucleoside phosphorylase (Guanosine) (EC 2.4.2.1, 2.4.2.15), encoded by Duganella_sp_CF402_Ga0066743_4108. Rhea 13233, 13234; KEGG R02147; MetaNetX MNXR103345.
- Adenosine + Phosphate <=> Adenine + Alpha-D-Ribose 1-phosphate in the cytosol. Purine-nucleoside phosphorylase (Adenosine) (EC 2.4.2.1), no gene assigned. Rhea 27642, 27643; KEGG R01561; MetaNetX MNXR103343.
- Phosphate + Xanthosine <=> Alpha-D-Ribose 1-phosphate + Xanthine in the cytosol. Purine-nucleoside phosphorylase (Xanthosine) (EC 2.4.2.-, 2.4.2.1), encoded by Duganella_sp_CF402_Ga0066743_4108. Rhea 27638, 27639; KEGG R02297; MetaNetX MNXR103349.
- Phosphate + Uridine <=> Alpha-D-Ribose 1-phosphate + Uracil in the cytosol. Pyrimidine-nucleoside phosphorylase (uracil) (EC 2.4.2.2, 2.4.2.3), no gene assigned. Rhea 24388, 24389; KEGG R01876; MetaNetX MNXR103377.
- ATP + GMP <=> ADP + GDP in the cytosol. Guanylate kinase (GMP:ATP) (EC 2.7.4.8), encoded by Duganella_sp_CF402_Ga0066743_2537. Rhea 20780, 20781; KEGG R00332; MetaNetX MNXR100144.
- ATP + GDP <=> ADP + GTP in the cytosol. Nucleoside-diphosphate kinase (ATP:GDP) (EC 2.7.4.6), encoded by Duganella_sp_CF402_Ga0066743_2217 or Duganella_sp_CF402_Ga0066743_3674. Rhea 27686, 27687; KEGG R00330; MetaNetX MNXR96119.
- ATP + UDP <=> ADP + UTP in the cytosol. Nucleoside-diphosphate kinase (ATP:UDP) (EC 2.7.4.6), encoded by Duganella_sp_CF402_Ga0066743_2217 or Duganella_sp_CF402_Ga0066743_3674. Rhea 25098, 25099; KEGG R00156; MetaNetX MNXR101935.
- ATP + DGDP <=> ADP + DGTP in the cytosol. Nucleoside-diphosphate kinase (ATP:dGDP) (EC 2.7.4.6), encoded by Duganella_sp_CF402_Ga0066743_2217 or Duganella_sp_CF402_Ga0066743_3674. Rhea 27690, 27691; KEGG R01857; MetaNetX MNXR96118.
- ATP + DADP <=> ADP + DATP in the cytosol. Nucleoside-diphosphate kinase (ATP:dADP) (EC 2.7.4.6), encoded by Duganella_sp_CF402_Ga0066743_2217 or Duganella_sp_CF402_Ga0066743_3674. Rhea 27674, 27675; KEGG R01137; MetaNetX MNXR101940.
- GDP + H+ + Phosphoenolpyruvate => GTP + Pyruvate in the cytosol. Pyruvate kinase(3) (EC 2.7.1.40), encoded by Duganella_sp_CF402_Ga0066743_3258. Rhea 30295, 30296; KEGG R00430; MetaNetX MNXR100460.
- ATP + UMP <=> ADP + UDP in the cytosol. UMP kinase (EC 2.7.4.14, 2.7.4.22, 2.7.4.4), encoded by Duganella_sp_CF402_Ga0066743_1414 or Duganella_sp_CF402_Ga0066743_3724. Rhea 24400, 24401; KEGG R00158; MetaNetX MNXR105118.
- ATP + DUMP <=> ADP + DUDP in the cytosol. Uridylate kinase (dUMP) (EC 2.7.4.13, 2.7.4.4, 2.7.4.9), encoded by Duganella_sp_CF402_Ga0066743_1018 or Duganella_sp_CF402_Ga0066743_1414. Rhea 30655, 30656; KEGG R02098; MetaNetX MNXR105160.
- ATP + DUDP <=> ADP + DUTP in the cytosol. Nucleoside-diphosphate kinase (ATP:dUDP) (EC 2.7.4.6), encoded by Duganella_sp_CF402_Ga0066743_2217 or Duganella_sp_CF402_Ga0066743_3674. Rhea 28582, 28583; KEGG R02331; MetaNetX MNXR101938.

Subsystem: Nucleotide Salvage Pathway